AGORA2 Streptococcus mutans SA41: Aminosugar metabolism
Organism: Streptococcus mutans SA41
14 reactions and 17 genes.

- N-acetyl-D-glucosamine + ATP -> N-acetyl-D-glucosamine 6-phosphate(2-) + ADP + proton in the cytosol. N-Acetylglucosamine Kinase (EC 2.7.1.59), no gene assigned. Rhea 17420; KEGG R01201; MetaNetX MNXR95249.
- N-acetyl-D-glucosamine 6-phosphate(2-) <-> N-Acetyl-D-glucosamine 1-phosphate in the cytosol. Phosphoacetylglucosamine Mutase (EC 5.4.2.3), encoded by WP_002267457.1 or SMU104_RS01590. MetaNetX MNXR95250.
- N-Acetyl-D-glucosamine 1-phosphate + proton + UTP -> Diphosphate + UDP-N-acetyl-alpha-D-glucosamine(2-) in the cytosol. UDP-N-Acetylglucosamine Diphosphorylase (EC 2.7.7.23), encoded by 857103.3.4_5_4.peg. MetaNetX MNXR105033.
- UDP-N-acetyl-alpha-D-glucosamine(2-) <-> UDP-N-acetyl-D-mannosamine in the cytosol. UDP-N-acetylglucosamine 2-epimerase (EC 5.1.3.14), encoded by SMU104_RS03920 or wecB [WP_002263104.1]. MetaNetX MNXR55976.
- UDP-N-acetyl-D-mannosamine + Undecaprenyl diphospho N-acetyl-glucosamine <-> N-Acetyl-beta-D-mannosaminyl-1,4-N-acetyl-D- glucosaminyldiphosphoundecaprenol + proton + UDP in the cytosol. beta-1,4-N-acetylmannosaminyltransferase (EC 2.4.1.187), no gene assigned. MetaNetX MNXR71097.
- Water + UDP-N-acetyl-alpha-D-glucosamine(2-) <-> N-acetyl-D-mannosamine + proton + UDP in the cytosol. UDP-N-acetyl-D-glucosamine 2-epimerase (Hydrolysis) (EC 3.2.1.183, 5.1.3.14, 5.1.3.7), encoded by SMU104_RS03920 or wecB [WP_002263104.1]. KEGG R00414; MetaNetX MNXR105025.
- N-acetyl-D-mannosamine + Water + Phosphoenolpyruvate -> N-acetylneuraminate + hydrogenphosphate in the cytosol. N-acetylneuraminate synthase (EC 2.5.1.56, 4.1.3.19), encoded by WP_002266965.1. MetaNetX MNXR26433.
- UDP-N-acetyl-alpha-D-glucosamine(2-) <-> UDP-N-acetyl-D-galactosamine(2-) in the cytosol. UDP-N-Acetylglucosamine 4-Epimerase (EC 5.1.3.7), encoded by SMU104_RS08400 or SMU104_RS05750 or WP_002262881.1. MetaNetX MNXR55978.
- Phosphoenolpyruvate + UDP-N-acetyl-alpha-D-glucosamine(2-) <-> hydrogenphosphate + UDP-N-acetyl-3-O-(1-carboxyvinyl)-D-glucosamine in the cytosol. UDP-N-acetylglucosamine 1-carboxyvinyltransferase (EC 2.5.1.7), encoded by SMU104_RS06115 or SMU104_RS05910 or WP_002266964.1 or WP_002266946.1. MetaNetX MNXR55980.
- N-acetyl-D-glucosamine 6-phosphate(2-) + Water -> Acetate + D-Glucosamine 6-phosphate in the cytosol. N-Acetylglucosamine-6-Phosphate Deacetylase (EC 3.5.1.25), encoded by WP_019312492.1 or SMU104_RS05450. Rhea 22939; KEGG R02059; MetaNetX MNXR95528.
- D-Glucosamine 6-phosphate + Water -> D-Fructose 6-phosphate + Ammonium in the cytosol. Glucosamine-6-Phosphate Deaminase (EC 3.5.99.6), encoded by SMU104_RS04640. Rhea 12175; KEGG R00765; MetaNetX MNXR99905.
- D-Fructose 6-phosphate + L-glutamine -> D-Glucosamine 6-phosphate + L-glutamate in the cytosol. Glutamine-Fructose-6-Phosphate Transaminase (EC 2.6.1.16), encoded by 857103.3.368.peg. MetaNetX MNXR100107.
- N-acetyl-D-mannosamine 6-phosphate(2-) + Water + Phosphoenolpyruvate -> N-Acetylneuraminate 9-phosphate + hydrogenphosphate in the cytosol. N-Acetylneuraminate 9-Phosphate Pyruvate-Lyase (Pyruvate-Phosphorylating) (EC 2.5.1.57), encoded by WP_002266965.1. MetaNetX MNXR95288.
- UDP-glucosamine <-> UDP-galactosamine in the cytosol. UDPglucosamine 4-epimerase, encoded by WP_002262881.1 or SMU104_RS05750 or SMU104_RS08400.

Genes: WP_002267457.1, SMU104_RS01590, WP_002266965.1, WP_019312492.1, SMU104_RS05450, WP_002262881.1, SMU104_RS05750, SMU104_RS08400, SMU104_RS04640, 857103.3.368.peg, SMU104_RS03920, wecB, SMU104_RS06115, SMU104_RS05910, WP_002266964.1, WP_002266946.1, 857103.3.4_5_4.peg